One subsystem of tarmodelspombe (hongzhonglu/AlphaGEM), a genome-scale metabolic model of an organism or community that the file does not name: 39 reactions and 38 genes.

1. arginyl-tRNA synthetase, EC 6.1.1.19
   ATP + L-arginine + tRNA(Arg) → AMP + Arg-tRNA(Arg) + diphosphate  (mitochondrion)
   Genes: O74781

2. Asparaginyl-tRNA synthetase, EC 6.1.1.22
   ATP + L-asparagine + tRNA(Asn) → AMP + Asn-tRNA(Asn) + diphosphate  (cytosol)
   Genes: O94567 or O74407 or Q9UUE6
   Evidence: PMID 9605503

3. asparaginyl-tRNA synthetase, miotchondrial, EC 6.1.1.22
   ATP + L-asparagine + tRNA(Asn) → AMP + Asn-tRNA(Asn) + diphosphate  (mitochondrion)
   Genes: Q9P6I0 or O94242 or O74407 or O74858
   Evidence: PMID 9605503

4. Aspartyl-tRNA synthetase, EC 6.1.1.12
   ATP + L-aspartate + tRNA(Asp) → AMP + Asp-tRNA(Asp) + diphosphate  (cytosol)
   Genes: O74407 or Q9UUE6
   Evidence: PMID 3902099

5. Aspartyl-tRNA synthetase, EC 6.1.1.12
   ATP + L-aspartate + tRNA(Asp) → AMP + Asp-tRNA(Asp) + diphosphate  (mitochondrion)
   Genes: Q9P6I0 or O94242 or O74407 or O74858
   Evidence: PMID 2668951

6. cysteinyl-tRNA synthetase, EC 6.1.1.16
   ATP + L-cysteine + tRNA(Cys) → AMP + Cys-tRNA(Cys) + diphosphate  (cytosol)
   Genes: Q09860
   Evidence: PMID 9523015

7. glutaminyl-tRNA synthetase, EC 6.1.1.18
   ATP + L-glutamine + tRNA(Gln) → AMP + diphosphate + Gln-tRNA(Gln)  (cytosol)
   Genes: Q9Y7Y8
   Evidence: PMID 2991203

8. glutamyl-tRNA synthetase, EC 6.1.1.17
   ATP + L-glutamate + tRNA(Glu) → AMP + diphosphate + Glu-tRNA(Glu)  (cytosol)
   Genes: Q9Y7Y8 or O13775

9. histidyl-tRNA synthetase, EC 6.1.1.21
   ATP + L-histidine + tRNA(His) → AMP + diphosphate + His-tRNA(His)  (cytosol)
   Genes: O43011 or Q10179 or O13969 or O74765
   Evidence: PMID 1459448

10. histidyl-tRNA synthetase, EC 6.1.1.21
   ATP + L-histidine + tRNA(His) → AMP + diphosphate + His-tRNA(His)  (mitochondrion)
   Genes: O43011 or Q10179 or O13969 or O74765
   Evidence: PMID 1459448

11. isoleucyl-tRNA synthetase, EC 6.1.1.5
   ATP + L-isoleucine + tRNA(Ile) → AMP + diphosphate + Ile-tRNA(Ile)  (cytosol)
   Genes: O14160 or O13651
   Evidence: PMID 7619074

12. isoleucyl-tRNA synthetase, EC 6.1.1.5
   ATP + L-isoleucine + tRNA(Ile) → AMP + diphosphate + Ile-tRNA(Ile)  (mitochondrion)
   Genes: O75005 or Q9USL3
   Evidence: PMID 7607232

13. leucyl-tRNA synthetase, EC 6.1.1.4
   ATP + L-leucine + tRNA(Leu) → AMP + diphosphate + Leu-tRNA(Leu)  (cytosol)
   Genes: Q10490
   Evidence: PMID 9742237

14. leucyl-tRNA synthetase, EC 6.1.1.4
   ATP + L-leucine + tRNA(Leu) → AMP + diphosphate + Leu-tRNA(Leu)  (mitochondrion)
   Genes: O14000 or Q09828
   Evidence: PMID 1990003

15. lysyl-tRNA synthetase, EC 6.1.1.6
   ATP + L-lysine + tRNA(Lys) → AMP + diphosphate + Lys-tRNA(Lys)  (cytosol)
   Genes: O74407 or Q9UUE6
   Evidence: PMID 2903861

16. lysyl-tRNA synthetase, EC 6.1.1.6
   ATP + L-lysine + tRNA(Lys) → AMP + diphosphate + Lys-tRNA(Lys)  (mitochondrion)
   Genes: O74407 or O74858
   Evidence: PMID 2016746

17. methionyl-tRNA synthetase, EC 6.1.1.10
   ATP + L-methionine + tRNA(Met) → AMP + diphosphate + Met-tRNA(Met)  (cytosol)
   Genes: Q9UUF2
   Evidence: PMID 6304034

18. methionyl-tRNA synthetase, EC 6.1.1.10
   ATP + L-methionine + tRNA(Met) → AMP + diphosphate + Met-tRNA(Met)  (mitochondrion)
   Genes: O14000
   Evidence: PMID 2645139

19. methionyl-tRNA formyltransferase, EC 2.1.2.9
   10-formyl-THF + Met-tRNA(Met) → fMet-tRNA(fMet) + H+ + THF  (mitochondrion)
   Genes: Q9UTG6
   Note: alternative MetaNetX ID MNXR124973 (PR #220)

20. phenylalanyl-tRNA synthetase, EC 6.1.1.20
   ATP + L-phenylalanine + tRNA(Phe) → AMP + diphosphate + Phe-tRNA(Phe)  (cytosol)
   Genes: O42870 and O42849
   Evidence: PMID 3049607

21. phenylalanyl-tRNA synthetase, EC 6.1.1.20
   ATP + L-phenylalanine + tRNA(Phe) → AMP + diphosphate + Phe-tRNA(Phe)  (mitochondrion)
   Genes: O74952
   Evidence: PMID 3029120

22. prolyl-tRNA synthetase, EC 6.1.1.15
   ATP + L-proline + tRNA(Pro) → AMP + diphosphate + Pro-tRNA(Pro)  (cytosol)
   Genes: O60155
   Note: model.S(601,719) curated (PR #222)

23. seryl-tRNA synthetase, EC 6.1.1.11
   ATP + L-serine + tRNA(Ser) → AMP + diphosphate + Ser-tRNA(Ser)  (cytosol)
   Genes: O14018 or Q9UTB2
   Evidence: PMID 3031581

24. threonyl-tRNA synthetase, EC 6.1.1.3
   ATP + L-threonine + tRNA(Thr) → AMP + diphosphate + Thr-tRNA(Thr)  (cytosol)
   Genes: P87144
   Evidence: PMID 2995918

25. threonyl-tRNA synthetase, EC 6.1.1.3
   ATP + L-threonine + tRNA(Thr) → AMP + diphosphate + Thr-tRNA(Thr)  (mitochondrion)
   Genes: Q10179 or O43011 or O13969 or O74765
   Evidence: PMID 2999113

26. tryptophanyl-tRNA synthetase, EC 6.1.1.2
   ATP + L-tryptophan + tRNA(Trp) → AMP + diphosphate + Trp-tRNA(Trp)  (cytosol)
   Genes: Q09692
   Evidence: PMID 9046085

27. tryptophanyl-tRNA synthetase, EC 6.1.1.2
   ATP + L-tryptophan + tRNA(Trp) → AMP + diphosphate + Trp-tRNA(Trp)  (mitochondrion)
   Genes: O42875
   Evidence: PMID 2999114

28. tyrosyl-tRNA synthetase, EC 6.1.1.1
   ATP + L-tyrosine + tRNA(Tyr) → AMP + diphosphate + Tyr-tRNA(Tyr)  (mitochondrion)
   Genes: O74890
   Evidence: PMID 3315228

29. valyl-tRNA synthetase, EC 6.1.1.9
   ATP + L-valine + tRNA(Val) → AMP + diphosphate + Val-tRNA(Val)  (cytosol)
   Genes: O75005
   Evidence: PMID 3294828

30. valyl-tRNA synthetase, EC 6.1.1.9
   ATP + L-valine + tRNA(Val) → AMP + diphosphate + Val-tRNA(Val)  (mitochondrion)
   Genes: O75005
   Evidence: PMID 3294828

31. Glutamyl-tRNA(Gln) amidotransferase subunit B, mitochondrial (Glu-AdT subunit B) (EC 6.3.5.-) (Cytochrome c oxidase assembly factor PET112)
   ATP + H2O + L-glutamyl-tRNA(Gln) + L-glutamine → ADP + H+ + L-glutamate + phosphate + Gln-tRNA(Gln)  (mitochondrion)
   Genes: Q9UT77
   Note: added after new annotation (PR #142) | model.S(606,3523) curated (PR #222)

32. glutamyl-tRNA synthetase, EC 6.1.1.17
   ATP + L-glutamate + tRNA(Glu) → AMP + diphosphate + Glu-tRNA(Glu)  (mitochondrion)
   Genes: Q9HDX9
   Evidence: PMID 7607232

33. L-proline:tRNA(Pro) ligase (AMP-forming), EC 6.1.1.15
   ATP + L-proline + tRNA(Pro) → AMP + diphosphate + Pro-tRNA(Pro)  (mitochondrion)
   Genes: O13969 or O74765
   Note: added after new annotation (PR #142)

34. D-aminoacyl-tRNA deacylase (DTD) (EC 3.1.1.96) (D-tyrosyl-tRNA(Tyr) deacylase) (Gly-tRNA(Ala) deacylase) (EC 3.1.1.-)
   H2O + Glycyl-tRNA(Ala) ⇌ H+ + L-glycine + tRNA(Ala)  (cytosol)
   Genes: O14274
   Note: added after new annotation (PR #142) | model.S(601,3584) curated (PR #222)

35. glycyl-tRNA synthetase, EC 6.1.1.14
   ATP + L-glycine + tRNA(Gly) → AMP + diphosphate + Gly-tRNA(Gly)  (cytosol)
   Genes: Q10179 or O43011 or O13969 or O74765
   Evidence: PMID 10874035

36. D-aminoacyl-tRNA deacylase (DTD) (EC 3.1.1.96) (D-tyrosyl-tRNA(Tyr) deacylase) (Gly-tRNA(Ala) deacylase) (EC 3.1.1.-)
   H2O + D-tyrosyl-tRNA(Tyr) ⇌ H+ + tRNA(Tyr) + D-tyrosine  (cytosol)
   Genes: O14274
   Note: added after new annotation (PR #142)

37. tyrosyl-tRNA synthetase, EC 6.1.1.1
   ATP + L-tyrosine + tRNA(Tyr) → AMP + diphosphate + Tyr-tRNA(Tyr)  (cytosol)
   Genes: O14055
   Evidence: PMID 8509419

38. arginyl-tRNA synthetase, EC 6.1.1.19
   ATP + L-arginine + tRNA(Arg) → AMP + Arg-tRNA(Arg) + diphosphate  (cytosol)
   Genes: O74781

39. L-arginyl-tRNA(Arg):protein arginyltransferase, EC 2.3.2.8
   Arg-tRNA(Arg) + generic protein ⇌ H+ + tRNA(Arg) + L-Arginyl-protein  (cytosol)
   Genes: O14133
   Note: added after new annotation (PR #142)

Subsystem: tRNA metabolism